One subsystem of reconC (gabrielatof/MCF7-Fn-MetabolicModel), a genome-scale metabolic model of Homo sapiens: 3 reactions and 4 genes.

reaction | equation | compartment | EC | gene rule | PMID
galactokinase | ATP(4-) + D-galactose -> ADP(3-) + H+ + alpha-D-galactose 1-phosphate(2-) | cytoplasm | 2.7.1.6 | GALK1 or GALK2 | 4371022
UDPglucose--hexose-1-phosphate uridylyltransferase | alpha-D-galactose 1-phosphate(2-) + UDP-D-glucose(2-) <-> UDP-D-galactose(2-) + alpha-D-glucose 1-phosphate(2-) | cytoplasm | 2.7.7.12 | GALT | 12923184
UDPglucose 4-epimerase | UDP-D-glucose(2-) <-> UDP-D-galactose(2-) | cytoplasm | 5.1.3.2 | GALE | 11117433

Genes: GALK1, GALK2, GALE, GALT

Subsystem: Galactose metabolism